Reactions with no subsystem in Mannheimia succiniciproducens (strain MBEL55E) (part 2 of 4)
Subsystem of Path2Models BMID000000141499, a genome-scale metabolic model of Mannheimia succiniciproducens (strain MBEL55E). It holds 561 reactions and 281 genes.

reaction | equation | compartment | EC | gene rule | PMID
MNXR61741_i | H2O + protein polypeptide chain <-> an L-amino acid + a peptide | intracellular | 3.4.11.-, 3.4.11.13, 3.4.11.22, 3.4.11.23 | MetaCyc_GHGM_689_MONOMER | -
MNXR61746_i | H2O + tripeptide <-> an L-amino acid + dipeptide | intracellular | 3.4.11.4 | MetaCyc_GHGM_843_MONOMER | -
MNXR61739_i | H2O + a peptide <-> an L-amino acid + a peptide | intracellular | 3.4.11.1, 3.4.11.14, 3.4.11.16, 3.4.11.9, 3.4.16.5, 3.4.17.1, 3.4.17.18, 3.4.17.19 | MetaCyc_GHGM_1595_MONOMER | -
MNXR61807_i | H2O + protein polypeptide chain <-> a peptide | intracellular | 3.4.24.-, 3.4.24.55, 3.4.24.76, 3.4.24.77 | MetaCyc_GHGM_1181_MONOMER | -
MNXR61783_i | oligopeptide <-> a peptide | intracellular | 3.4.21.83, 3.4.24.16, 3.4.24.70 | MetaCyc_GHGM_1181_MONOMER | -
MNXR61744_i | H2O + a protein with N-terminal methionine <-> L-methionine zwitterion + a peptide | intracellular | 3.4.11.18 | MetaCyc_GHGM_1347_MONOMER | -
MNXR24120_i | 2 H(+) + an epoxyqueuosine34 in tRNA + adenine + L-methionine zwitterion <-> a 7-aminomethyl-7-deazaguanosine34 in tRNA + S-adenosyl-L-methionine | intracellular | 2.4.99.17 | MetaCyc_GHGM_1603_MONOMER | -
MNXR63854_i | 7-ammoniomethyl-7-deazaguanine + a guanine34 in tRNA <-> a 7-aminomethyl-7-deazaguanosine34 in tRNA + guanine | intracellular | 2.4.2.29 | MetaCyc_GHGM_1604_MONOMER | -
MNXR62085_i | H(+) + queuine + a guanine34 in tRNA <-> guanine + queuosine at position 34 of a tRNA | intracellular | 2.4.2.29 | MetaCyc_GHGM_1604_MONOMER | -
MNXR49556_i | an epoxyqueuosine34 in tRNA <-> queuosine at position 34 of a tRNA | intracellular | - | - | -
MNXR24172_i | H2O + guanosine <-> aldehydo-D-ribose + guanine | intracellular | 3.2.2.1 | - | -
MNXR24255_i | beta-D-ribose <-> aldehydo-D-ribose | intracellular | - | - | -
MNXR5507_i | H2O + cytidine <-> aldehydo-D-ribose + cytosine | intracellular | 3.2.2.- | - | -
MNXR6175_i | H2O + uridine <-> uracil + aldehydo-D-ribose | intracellular | 3.2.2.3 | - | -
MNXR62118_i | H(+) + ADP + D-ribose 5-phosphate <-> aldehydo-D-ribose + ATP | intracellular | 2.7.1.15 | MetaCyc_GHGM_287_MONOMER | -
MNXR20082_i | H2O + adenosine <-> adenine + aldehydo-D-ribose | intracellular | 3.2.2.7 | - | -
MNXR21687_i | 5'-deoxy-5'-fluoroadenosine + phosphate <-> 5-fluoro-5-deoxy-D-ribose-1-phosphate + adenine | intracellular | 2.4.2.1 | MetaCyc_GHGM_1954_MONOMER | -
MNXR21688_i | 5-fluoro-5-deoxy-D-ribose-1-phosphate <-> 5-fluoro-5-deoxy-d-ribulose-1-phosphate | intracellular | 5.3.1.- | - | -
MNXR21689_i | fluoroacetaldehyde + glycerone phosphate <-> 5-fluoro-5-deoxy-d-ribulose-1-phosphate | intracellular | - | - | -
MNXR21667_i | 5'-chloro-5'-deoxyadenosine + phosphate <-> 5-chloro-5-deoxyribose 1-phosphate + adenine | intracellular | 2.4.2.1 | MetaCyc_GHGM_1954_MONOMER | -
MNXR24137_i | uracil + an AP(apurinic or apyrimidinic) site created by glycosylic bond cleavage <-> a DNA with uracil | intracellular | 3.2.2.27 | MetaCyc_GHGM_379_MONOMER | -
MNXR6043_i | S-adenosyl-L-homocysteine + precorrin-2(7-) <-> S-adenosyl-L-methionine + precorrin-1(8-) | intracellular | 2.1.1.107 | MetaCyc_GHGM_1290_MONOMER or MetaCyc_GHGM_1606_MONOMER | -
MNXR5475_i: S-adenosyl-L-methionine:uroporphyrinogen-III C-methyltransferase | H(+) + S-adenosyl-L-homocysteine + precorrin-1(8-) <-> S-adenosyl-L-methionine + uroporphyrinogen III(8-) | intracellular | 2.1.1.107 | - | -
MNXR5286_i | H(+) + 2 S-adenosyl-L-homocysteine + precorrin-2(7-) <-> 2 S-adenosyl-L-methionine + uroporphyrinogen III(8-) | intracellular | 2.1.1.107 | MetaCyc_GHGM_1290_MONOMER or MetaCyc_GHGM_1606_MONOMER | -
MNXR49698_i | S-adenosyl-L-homocysteine + a methylated methyl acceptor <-> S-adenosyl-L-methionine + a demethylated methyl acceptor | intracellular | 2.1.1.- | - | -
MNXR57577_i | 3 H(+) + 5'-deoxyadenosine + formate + L-methionine zwitterion + 4-amino-2-methyl-5-phosphonatomethylpyrimidine(2-) + carbon monoxide <-> S-adenosyl-L-methionine + 5-amino-1-(5-phosphonato-D-ribosyl)imidazol-3-ium | intracellular | 4.1.99.17 | - | -
MNXR49917_i | S-adenosyl-L-methionine + a reduced flavodoxin + a [formate C acetyltransferase]-glycine <-> a [formate C acetyltransferase]-glycin -2-yl radical + a flavodoxin semiquinone + 5'-deoxyadenosine + L-methionine zwitterion | intracellular | 1.97.1.4 | MetaCyc_GHGM_409_MONOMER | -
MNXR24845_i | S-adenosyl-L-homocysteine + N7-methylguanine46 in tRNA <-> guanine46 in tRNA + S-adenosyl-L-methionine | intracellular | 2.1.1.33 | MetaCyc_GHGM_324_MONOMER | -
MNXR59168_i: S-adenosyl-L-methionine:tRNA 5-methylaminomethyl-2-thiouridine methyltransferase | H(+) + S-adenosyl-L-homocysteine + tRNA containing 5-methylaminomethyl-2-thiouridylate <-> S-adenosyl-L-methionine + a tRNA containing 5-aminomethyl-2-thiouridine | intracellular | 2.1.1.61 | MetaCyc_GHGM_1639_MONOMER or MetaCyc_GHGM_305_MONOMER | -
MNXR62487_i | H(+) + 2-O-methyluridine2552 in 23S rRNA + S-adenosyl-L-homocysteine <-> uridine2552 in 23S rRNA + S-adenosyl-L-methionine | intracellular | 2.1.1.166 | MetaCyc_GHGM_999_MONOMER | -
MNXR57388_i | H(+) + N2-methylguanine2445 in 23S rRNA + S-adenosyl-L-homocysteine <-> guanine2445 in 23S rRNA + S-adenosyl-L-methionine | intracellular | 2.1.1.173 | MetaCyc_GHGM_774_MONOMER | -
MNXR32575_i | H2O + uroporphyrinogen III(8-) <-> hydroxymethylbilane | intracellular | 4.2.1.75 | MetaCyc_GHGM_279_MONOMER | -
MNXR37222_i | 4 H(+) + H2O + 4 porphobilinogen(1-) <-> 4 H(+) + 4 NH4(+) + hydroxymethylbilane | intracellular | 2.5.1.61 | MetaCyc_GHGM_280_MONOMER | -
MNXR14767_i: Cystathionine L-homocysteine-lyase (deaminating) | H2O + cystathionine <-> homocysteine zwitterion + NH4(+) + pyruvate | intracellular | 4.4.1.8 | MS1520 | -
MNXR62325_i | H2O + an electron-transfer-related quinone + a D-amino acid <-> NH4(+) + a 2-oxocarboxylate + an electron-transfer-related quinol | intracellular | 1.4.5.1 | MetaCyc_GHGM_2349_MONOMER | -
MNXR49244_i | pyruvate + an electron-transfer-related quinol <-> an electron-transfer-related quinone + (R)-lactate | intracellular | 1.1.5.- | MetaCyc_GHGM_2135_MONOMER | -
MNXR49238_i | NH4(+) + pyruvate + an electron-transfer-related quinol <-> D-alanine zwitterion + H2O + an electron-transfer-related quinone | intracellular | 1.4.5.- | - | -
MNXR49865_i | glycerone phosphate + an electron-transfer-related quinol <-> an electron-transfer-related quinone + sn-glycerol 3-phosphate(2-) | intracellular | 1.1.5.3 | MetaCyc_GHGM_2049_MONOMER or MetaCyc_GHGM_2047_MONOMER or MetaCyc_GHGM_2048_MONOMER | -
MNXR63856_i | sn-glycerol 1-phosphate(2-) + a diacylglycerol prolipoprotein <-> a prolipoprotein + sn-glycerol 3-phosphate(2-) | intracellular | - | MetaCyc_GHGM_412_MONOMER | -
MNXR61799_i | a prolipoprotein + H2O <-> a cleaved lipoprotein signal peptide + lipoprotein | intracellular | 3.4.23.36 | MetaCyc_GHGM_1803_MONOMER | -
RXN-13805 | hexadecanedioyl-CoA: C37H60N7O19P3S + sn-glycerol 3-phosphate(2-) <-> CoA + 1-C16:0-DCA-2-LPA: C19H35O9P | intracellular | - | MetaCyc_GHGM_1877_MONOMER or MetaCyc_GHGM_1925_MONOMER | -
MNXR55516_i | Ubiquinone-8 + sn-glycerol 3-phosphate(2-) <-> ubiquinol-8 + glycerone phosphate | intracellular | 1.1.5.3, 1.1.99.5 | MetaCyc_GHGM_2049_MONOMER or MetaCyc_GHGM_2047_MONOMER or MetaCyc_GHGM_2048_MONOMER | -
MNXR1539_i: Phosphoenolpyruvate:glycerone phosphotransferase | pyruvate + glycerone phosphate <-> glycerone + phosphoenolpyruvate | intracellular | 2.7.1.121 | MetaCyc_GHGM_1653_MONOMER or MetaCyc_GHGM_1654_MONOMER | -
MNXR61613_i | pyruvate + 3'-phospho-L-histidine <-> a [protein]-L-histidine + phosphoenolpyruvate | intracellular | 2.7.3.9 | MetaCyc_GHGM_1552_MONOMER | -
MNXR19579_i | H(+) + a protein N-phospho-L-histidine + ADP <-> ATP + a [protein]-L-histidine | intracellular | 2.7.13.3 | MetaCyc_GHGM_2345_MONOMER | -
MNXR63900_i | L-glutamine residue + sn-glycerol 3-phosphate(2-) <-> an ubiquinol + glycerone phosphate | intracellular | 1.1.5.3 | MetaCyc_GHGM_2049_MONOMER | -
MNXR63940_i | nitrite + H2O + L-glutamine residue <-> an ubiquinol + nitrate | intracellular | 1.7.99.4 | MetaCyc_GHGM_2338_MONOMER or MetaCyc_GHGM_2340_MONOMER | -
MNXR62271_i | ethanol + L-glutamine residue <-> an ubiquinol + acetaldehyde | intracellular | 1.1.5.5 | MetaCyc_GHGM_2249_MONOMER | -
MNXR63948_i | (S)-dihydroorotate + L-glutamine residue <-> an ubiquinol + orotate | intracellular | 1.3.5.2, 1.3.99.11 | MetaCyc_GHGM_1071_MONOMER | -
MNXR62394_i | H2O + pyruvate + L-glutamine residue <-> CO(2) + an ubiquinol + acetate | intracellular | 1.2.5.1 | MetaCyc_GHGM_1377_MONOMER | -
MNXR64189_i | succinate(2-) + L-glutamine residue <-> an ubiquinol + fumarate(2-) | intracellular | 1.3.5.1 | MetaCyc_GHGM_1702_MONOMER | -
MNXR52112_i | succinate(2-) + a menaquinone <-> a menaquinol + fumarate(2-) | intracellular | 1.3.5.4 | MetaCyc_GHGM_1704_MONOMER or MetaCyc_GHGM_1705_MONOMER | -
MNXR63898_i | 2 H(+) + H2 + a menaquinone <-> 2 H(+) + a menaquinol | intracellular | 1.12.99.6 | MetaCyc_GHGM_2424_MONOMER or MetaCyc_GHGM_2426_MONOMER or MetaCyc_GHGM_2423_MONOMER or MetaCyc_GHGM_2427_MONOMER | -
MNXR52426_i | 2 H(+) + nitrite + H2O + a menaquinone <-> 2 H(+) + nitrate + a menaquinol | intracellular | 1.7.5.1 | MetaCyc_GHGM_2340_MONOMER | -
MNXR63934_i | protoporphyrinogen(2-) + 3 a menaquinone <-> 3 a menaquinol + Protoporphyrin | intracellular | 1.3.5.3 | MetaCyc_GHGM_177_MONOMER | -
MNXR62049_i | nitrite + ferricytochrome <-> nitrate + ferrocytochrome | intracellular | 1.9.6.1 | MetaCyc_GHGM_2340_MONOMER | -
MNXR22505_i | L-canavanine + fumarate(2-) <-> canavaninosuccinate | intracellular | 4.3.2.1 | MetaCyc_GHGM_241_MONOMER | -
MNXR20784_i | H(+) + canavaninosuccinate + diphosphate(3-) + AMP <-> O-ureidohomoserine + ATP + L-aspartate(1-) | intracellular | 6.3.4.5 | MetaCyc_GHGM_1522_MONOMER | -
MNXR63219_i | H(+) + a 2(R)-hydroperoxy fatty acid <-> CO(2) + H2O + fatty aldehyde | intracellular | - | - | -
MNXR22038_i | H(+) + a reduced hydrogenase 3 + CO(2) <-> an oxidized hydrogenase 3 + formate | intracellular | - | - | -
MNXR62576_i | 2 H(+) + a reduced hydrogenase 3 <-> an oxidized hydrogenase 3 + H2 | intracellular | - | MetaCyc_GHGM_2424_MONOMER or MetaCyc_GHGM_2426_MONOMER | -
MNXR56781_i: Hydrogen:NAD+ oxidoreductase | H(+) + NADH(2-) <-> NAD(+) + H2 | intracellular | 1.12.1.2, 1.8.1.15 | MetaCyc_GHGM_2424_MONOMER or MetaCyc_GHGM_2426_MONOMER | -
MNXR645_i: (S)-Propane-1,2-diol:NAD+ oxidoreductase | H(+) + NADH(2-) + (S)-lactaldehyde <-> (S)-propane-1,2-diol + NAD(+) | intracellular | 1.1.1.77 | MetaCyc_GHGM_2386_MONOMER | -
MNXR23954_i | H(+) + NADH(2-) + a trans hexadecenoyl-[acp] <-> a palmitoyl-[acp] + NAD(+) | intracellular | 1.3.1.9 | - | -
MNXR63788_i | H(+) + a palmitoyl-[acp] + malonyl-CoA <-> a 3-oxo-stearoyl-[acp] + CoA + CO(2) | intracellular | 2.3.1.41 | MetaCyc_GHGM_1638_MONOMER | -
RXN3O-1803 | a palmitoyl-[acp] + a malonyl-[acp] <-> a 3-oxo-stearoyl-[acp] + CO(2) + holo-[acyl-carrier protein] | intracellular | - | - | -
MNXR37790_i | a 3-oxo-petroslinoyl-[acp] + CO(2) + holo-[acyl-carrier protein] <-> a Δ4-hexadecenoyl-[acp] + a malonyl-[acp] | intracellular | - | - | -
MNXR37413_i | a 3-oxo-pimelyl-[acp] methyl ester + CO(2) + holo-[acyl-carrier protein] <-> a glutaryl-[acp] methyl ester + a malonyl-[acp] | intracellular | 2.3.1.41 | MetaCyc_GHGM_1638_MONOMER | -
MNXR64084_i | a cis-delta15-C34:1-[acp] + a malonyl-[acp] <-> a cis-delta17-3-oxo-C36:1-[acp] + CO(2) + holo-[acyl-carrier protein] | intracellular | 2.3.1.41 | MetaCyc_GHGM_1638_MONOMER | -
MNXR37315_i | a 3-oxo-cis-Δ7-tetradecenoyl-[acp] + CO(2) + holo-[acyl-carrier protein] <-> a cis-Δ5-dodecenoyl-[acp] + a malonyl-[acp] | intracellular | 2.3.1.41 | MetaCyc_GHGM_1638_MONOMER | -
MNXR24132_i | H(+) + a trans-Δ3-cis-Δ5-dodecenoyl-[acp] + NADPH <-> a cis-Δ5-dodecenoyl-[acp] + NADP(+) | intracellular | 1.3.1.10 | - | -
MNXR23892_i | H(+) + a 3-oxo-cis-vaccenoyl-[acp] + NADPH <-> a (R)-3-hydroxy-cis-vaccenoyl-[acp] + NADP(+) | intracellular | 1.1.1.100 | - | -
MNXR23893_i | a (R)-3-hydroxy-cis-vaccenoyl-[acp] <-> a cis-vaccen-2-enoyl-[acp] + H2O | intracellular | 4.2.1.59 | - | -
MNXR64031_i | H(+) + a cis,cis-delta13,25-3-oxo-C44:2-[acp] + NADPH <-> a cis,cis-delta13,25-3-hydroxyC44:2-[acp] + NADP(+) | intracellular | 1.1.1.100 | MetaCyc_GHGM_1929_MONOMER | -
MNXR64012_i | H(+) + a cis-delta19-3-oxo-C38:1-[acp] + NADPH <-> a cis-delta19-3-hydroxyC38:1-[acp] + NADP(+) | intracellular | 1.1.1.100 | - | -
MNXR64043_i | H(+) + a cis-delta21-3-oxo-C40:1-[acp] + NADPH <-> a cis-delta21-3-hydroxyC40:1-[acp] + NADP(+) | intracellular | 1.1.1.100 | - | -
MNXR23882_i | H(+) + NADPH + a 3-oxo-palmitoyl-[acp] <-> an (R)-3-hydroxypalmitoyl-[acp] + NADP(+) | intracellular | 1.1.1.100 | - | -
MNXR20008_i | H2O + a trans hexadecenoyl-[acp] <-> an (R)-3-hydroxypalmitoyl-[acp] | intracellular | 4.2.1.59 | - | -
MNXR64021_i | H(+) + a cis-delta11-3-oxo-C30:1-[acp] + NADPH <-> a cis-delta11-3-hydroxyC30:1-[acp] + NADP(+) | intracellular | 1.1.1.100 | - | -
MNXR64035_i | H(+) + a cis-delta9-3-oxo-C28:1-[acp] + NADPH <-> a cis-delta9-3-hydroxyC28:1-[acp] + NADP(+) | intracellular | 1.1.1.100 | - | -
MNXR64079_i | H(+) + a cis,cis-delta17,29-3-oxo-C48:2-[acp] + NADPH <-> a cis,cis-delta17,29-3-hydroxyC48:2-[acp] + NADP(+) | intracellular | 1.1.1.100 | MetaCyc_GHGM_1929_MONOMER | -
MNXR7181_i: D-Gluconate:NADP+ 5-oxidoreductase | H(+) + NADPH + 5-dehydro-D-gluconate <-> D-gluconate + NADP(+) | intracellular | 1.1.1.69 | MetaCyc_GHGM_989_MONOMER | -
MNXR14636_i: primary_alcohol:NADP+ oxidoreductase | H(+) + aldehyde + NADPH <-> NADP(+) + a primary alcohol | intracellular | 1.1.1.2, 1.1.1.71 | MetaCyc_GHGM_2249_MONOMER | -
MNXR56440_i: phosphate-monoester phosphohydrolase | a primary alcohol + phosphate <-> phosphate monoester (0) + H2O | intracellular | 3.1.3.1, 3.1.3.2 | MetaCyc_GHGM_2331_MONOMER | -
MNXR37389_i: alcohol:azurin oxidoreductase | a primary alcohol + an oxidized azurin <-> aldehyde + a reduced azurin | intracellular | 1.1.9.1 | MetaCyc_GHGM_2249_MONOMER | -
MNXR37386_i | 2 an oxidized cytochrome cL + a primary alcohol <-> 2 a reduced cytochrome cL + aldehyde | intracellular | 1.1.2.7 | MetaCyc_GHGM_2249_MONOMER | -
MNXR37387_i | a primary alcohol + 2 an oxidized cytochrome c550 <-> aldehyde + 2 a reduced cytochrome c550 | intracellular | 1.1.2.8 | MetaCyc_GHGM_2249_MONOMER | -
MNXR61891_i | acceptor beta-D-glucuronoside + H2O <-> a primary alcohol + D-glucuronate | intracellular | 3.2.1.31 | - | -
MNXR63926_i | thioredoxin + alkyl hydroperoxide <-> thioredoxin disulfide + H2O + a primary alcohol | intracellular | 1.11.1.15 | MetaCyc_GHGM_1566_MONOMER | -
MNXR61450_i | [protein]-disulfide + H2O + a primary alcohol <-> alkyl hydroperoxide + 2 peptidyl-cysteine | intracellular | 1.11.1.15 | MetaCyc_GHGM_1566_MONOMER | -
MNXR59196_i: Glycerophosphodiester glycerophosphohydrolase | H2O + glycerol 1-phosphodiester <-> H(+) + sn-glycerol 3-phosphate(2-) + a primary alcohol | intracellular | 3.1.4.46 | MetaCyc_GHGM_2046_MONOMER | -
MNXR7457_i: 2'-Deoxyribonucleoside diphosphate:oxidized-thioredoxin 2'-oxidoreductase | thioredoxin + ribonucleoside diphosphate <-> thioredoxin disulfide + H2O + 2'-deoxyribonucleoside diphosphate | intracellular | 1.17.4.1 | MetaCyc_GHGM_1004_MONOMER or MetaCyc_GHGM_1028_MONOMER | -
MNXR7456_i: 2'-Deoxyribonucleoside triphosphate:oxydized-thioredoxin 2'-oxidoreductase | thioredoxin + ribonucleoside triphosphate <-> thioredoxin disulfide + H2O + 2'-deoxyribonucleoside triphosphate | intracellular | 1.17.4.2 | MetaCyc_GHGM_655_MONOMER | -
MNXR59141_i: Deoxynucleoside triphosphate:DNA deoxynucleotidyltransferase | 2'-deoxyribonucleoside triphosphate + DNA <-> diphosphate(3-) + DNA | intracellular | 2.7.7.31, 2.7.7.49, 2.7.7.7 | MetaCyc_GHGM_229_MONOMER or MetaCyc_GHGM_338_MONOMER or MetaCyc_GHGM_1602_MONOMER or MetaCyc_GHGM_1617_MONOMER or MetaCyc_GHGM_503_MONOMER or MetaCyc_GHGM_592_MONOMER or MetaCyc_GHGM_596_MONOMER or MetaCyc_GHGM_906_MONOMER or MetaCyc_GHGM_1171_MONOMER | -
MNXR61634_i | H2O + DNA <-> DNA + a nucleoside monophosphate | intracellular | 3.1.11.1 | MetaCyc_GHGM_1117_MONOMER | -
MNXR61637_i | H2O + single-stranded DNA <-> a single-stranded oligodeoxyribonucleotide + a nucleoside monophosphate | intracellular | 3.1.11.6 | MetaCyc_GHGM_582_MONOMER or MetaCyc_GHGM_1097_MONOMER | -
MNXR36846_i | DNA <-> DNA + a nucleoside monophosphate | intracellular | 3.1.11.2 | MetaCyc_GHGM_1084_MONOMER | -
MNXR36394_i: 5'-ribonucleotide phosphohydrolase | H2O + a nucleoside monophosphate <-> ribonucleoside + phosphate | intracellular | 3.1.3.31, 3.1.3.5 | MetaCyc_GHGM_1708_MONOMER | -
MNXR56444_i: 3'-Ribonucleotide phosphohydrolase | H2O + nucleoside 3'-phosphate <-> ribonucleoside + phosphate | intracellular | 3.1.3.31, 3.1.3.6 | MetaCyc_GHGM_66_MONOMER | -
MNXR61639_i | H2O + oligonucleotide <-> a nucleoside monophosphate | intracellular | 3.1.13.3 | MetaCyc_GHGM_1555_MONOMER | -
MNXR61640_i | a nucleoside monophosphate + polynucleotide <-> a tRNA precursor | intracellular | 3.1.13.5 | MetaCyc_GHGM_1398_MONOMER | -
MNXR24844_i | ATP + a tRNA precursor + 2 CTP(3-) <-> 3 diphosphate(3-) + a tRNA containing a 3' CCA end | intracellular | 2.7.7.72 | MetaCyc_GHGM_2373_MONOMER | -
MNXR9934_i | H2O + 8-oxo-GTP <-> H(+) + diphosphate(3-) + 8-oxo-GMP | intracellular | 3.5.4.25, 3.6.1.-, 3.6.1.19, 3.6.1.55, 3.6.1.56 | - | -
MNXR57617_i: 8-oxo-dGTP diphosphohydrolase | H(+) + H2O + 8-oxo-dGTP <-> 2 H(+) + diphosphate(3-) + 8-oxo-dGMP | intracellular | 3.6.1.55 | MetaCyc_GHGM_262_MONOMER or MetaCyc_GHGM_334_MONOMER or MetaCyc_GHGM_1744_MONOMER or MetaCyc_GHGM_2403_MONOMER | -
MNXR4373_i: diphosphate phosphohydrolase | H(+) + 2 phosphate <-> diphosphate(3-) + H2O | intracellular | 3.6.1.1 | MetaCyc_GHGM_2280_MONOMER | -
MNXR61937_i | diphosphate(3-) + AMP + deoxyribonucleotide <-> deoxyribonucleotide + ATP + (deoxynucleotides)(m) | intracellular | 6.5.1.1 | MetaCyc_GHGM_973_MONOMER | -
MNXR61938_i | DNA + NAD(+) + (deoxynucleotides)(m) <-> AMP + beta-nicotinamide D-ribonucleotide + (deoxynucleotides)(m) | intracellular | 6.5.1.2 | MetaCyc_GHGM_1820_MONOMER | -
MNXR55224_i | H(+) + 1,4-dihydroxy-2-naphthoate + all-trans-Octaprenyl diphosphate <-> diphosphate(3-) + CO(2) + 2-demethylmenaquinol-8 | intracellular | 2.5.1.74 | MetaCyc_GHGM_1894_MONOMER | -
MNXR61836_i | H(+) + glycine + succinyl-CoA <-> CoA + CO(2) + 5-aminolevulinate | intracellular | 2.3.1.37 | - | -
MNXR22886_i | H(+) + 3-methyl-2-oxobutanoate <-> CO(2) + isobutyraldehyde | intracellular | 4.1.1.72 | - | -
MNXR22890_i | H(+) + NADH(2-) + isobutyraldehyde <-> isobutanol + NAD(+) | intracellular | 1.1.1.1 | MetaCyc_GHGM_2249_MONOMER | -
MNXR23953_i | H(+) + NADH(2-) + a trans tetradec-2-enoyl-[acp] <-> a myristoyl-[acp] + NAD(+) | intracellular | 1.3.1.9 | - | -
MNXR63797_i | H(+) + a myristoyl-[acp] + malonyl-CoA <-> CoA + CO(2) + a 3-oxo-palmitoyl-[acp] | intracellular | 2.3.1.41 | MetaCyc_GHGM_1638_MONOMER | -
MNXR37885_i | CO(2) + a 3-oxo-palmitoyl-[acp] + holo-[acyl-carrier protein] <-> a myristoyl-[acp] + a malonyl-[acp] | intracellular | 2.3.1.41 | MetaCyc_GHGM_1638_MONOMER | -
MNXR37201_i | holo-[acyl-carrier protein] + Kdo2-lipid A(6-) <-> (KDO)2-(lauroyl)-lipid IVA + a myristoyl-[acp] | intracellular | 2.3.1.- | MetaCyc_GHGM_904_MONOMER | -
MNXR37202_i | (KDO)2-(palmitoleoyl-myristoyl)-lipid A + holo-[acyl-carrier protein] <-> a myristoyl-[acp] + (KDO)2-(palmitoleoyl)-lipid IVA | intracellular | 2.3.1.- | MetaCyc_GHGM_904_MONOMER | -
MNXR64009_i | a cis-delta17-C36:1-[acp] + a malonyl-[acp] <-> a cis-delta19-3-oxo-C38:1-[acp] + CO(2) + holo-[acyl-carrier protein] | intracellular | 2.3.1.41 | MetaCyc_GHGM_1638_MONOMER | -
MNXR64020_i | a cis-delta11-3-oxo-C30:1-[acp] + CO(2) + holo-[acyl-carrier protein] <-> a cis-delta9-C28:1-[acp] + a malonyl-[acp] | intracellular | 2.3.1.41 | MetaCyc_GHGM_1638_MONOMER | -
MNXR64045_i | a cis-delta5-C24:1-[acp] + a malonyl-[acp] <-> a cis-delta7-3-oxo-C26:1-[acp] + CO(2) + holo-[acyl-carrier protein] | intracellular | 2.3.1.41 | MetaCyc_GHGM_1638_MONOMER | -
MNXR64034_i | a cis-delta11-C30:1-[acp] + a malonyl-[acp] <-> a cis-delta13-3-oxo-C32:1-[acp] + CO(2) + holo-[acyl-carrier protein] | intracellular | 2.3.1.41 | MetaCyc_GHGM_1638_MONOMER | -
MNXR64047_i | a cis-delta13-C32:1-[acp] + a malonyl-[acp] <-> a cis-delta15-3-oxo-C34:1-[acp] + CO(2) + holo-[acyl-carrier protein] | intracellular | 2.3.1.41 | MetaCyc_GHGM_1638_MONOMER | -
MNXR64038_i | a cis-docos-3-enoyl-[acp] + a malonyl-[acp] <-> a cis-delta5-3-oxo-C24:1-[acp] + CO(2) + holo-[acyl-carrier protein] | intracellular | 2.3.1.41 | MetaCyc_GHGM_1638_MONOMER | -
MNXR36837_i | CO(2) + a 3-oxoacyl-[acp] + holo-[acyl-carrier protein] <-> a 2,3,4-saturated fatty acyl-[acp] + a malonyl-[acp] | intracellular | 2.3.1.41 | MetaCyc_GHGM_1638_MONOMER | -
MNXR20330_i | H(+) + NADH(2-) + a trans-2-enoyl-[acyl-carrier protein] <-> a 2,3,4-saturated fatty acyl-[acp] + NAD(+) | intracellular | 1.3.1.9 | - | -
MNXR20331_i | H(+) + a trans-2-enoyl-[acyl-carrier protein] + NADPH <-> NADP(+) + a 2,3,4-saturated fatty acyl-[acp] | intracellular | 1.3.1.10 | - | -
MNXR62701_i | H(+) + NADPH + selenodiglutathione(2-) <-> H(+) + NADP(+) + glutathione + glutathioselenol(1-) | intracellular | - | - | -
MNXR62703_i | H(+) + NADPH + glutathioselenol(1-) <-> NADP(+) + glutathione + hydrogen selenide | intracellular | - | - | -
MNXR20655_i | 2 glutathione + an oxidized glutaredoxin <-> glutathione disulfide(2-) + a reduced glutaredoxin | intracellular | 1.8.4.- | - | -
MNXR62674_i | 3 H(+) + selenous acid + AMP + glutathione disulfide(2-) <-> 2 H(+) + adenosine 5'-phosphoselenate + 2 glutathione | intracellular | 1.8.4.9 | - | -
MNXR23095_i | glutathione + intracellular S0 <-> S-sulfanylglutathionate(1-) | intracellular | - | - | -
MNXR37333_i | 2 H(+) + 2 S-sulfanylglutathionate(1-) <-> bisorganyltrisulfane + hydrogen sulfide | intracellular | - | - | -
MNXR37478_i | a DsrC protein with an intramolecular disulfide bond + hydrogen sulfide <-> [DsrC] persulfide | intracellular | - | - | -
MNXR21811_i | 3 H2O + [DsrC] persulfide <-> HSO(3)(-) + a DsrC protein with an intramolecular disulfide bond | intracellular | 1.8.99.1 | MetaCyc_GHGM_1285_MONOMER | -
MNXR21792_i | a DsrC protein with an intramolecular disulfide bond <-> a DsrC sulfur carrier protein | intracellular | - | - | -
MNXR21790_i | 3 H2O + [DsrC] persulfide <-> HSO(3)(-) + a DsrC sulfur carrier protein | intracellular | 1.8.99.1 | MetaCyc_GHGM_1285_MONOMER | -
MNXR21810_i | a DsrEFH complex + [DsrC] persulfide <-> [DsrEFH complex] persulfide + a DsrC sulfur carrier protein | intracellular | - | - | -
MNXR37480_i | a DsrEFH complex + a perthiol <-> [DsrEFH complex] persulfide + holo-[acyl-carrier protein] | intracellular | - | - | -
MNXR37884_i | CO(2) + a 3-oxo-myristoyl-[acp] + holo-[acyl-carrier protein] <-> a dodecanoyl-[acp] + a malonyl-[acp] | intracellular | 2.3.1.41 | - | -
MNXR37881_i | CO(2) + a 3-oxo-octanoyl-[acp] + holo-[acyl-carrier protein] <-> a malonyl-[acp] + a hexanoyl-[acp] | intracellular | 2.3.1.41 | - | -
MNXR24531_i | CoA + CO(2) + a 3-oxo-behenoyl-[acp] <-> icosanoyl-CoA(4-) + a malonyl-[acp] | intracellular | 2.3.1.41 | MetaCyc_GHGM_1638_MONOMER | -
MNXR37882_i | CO(2) + a 3-oxo-decanoyl-[acp] + holo-[acyl-carrier protein] <-> an octanoyl-[acp] + a malonyl-[acp] | intracellular | 2.3.1.41 | - | -
MNXR23950_i | H(+) + NADH(2-) + a trans oct-2-enoyl-[acp] <-> an octanoyl-[acp] + NAD(+) | intracellular | 1.3.1.9 | - | -
MNXR63794_i | H(+) + an octanoyl-[acp] + malonyl-CoA <-> CoA + CO(2) + a 3-oxo-decanoyl-[acp] | intracellular | 2.3.1.41 | MetaCyc_GHGM_1638_MONOMER | -
MNXR62641_i | 2 H(+) + 2-Methyl-4-amino-5-hydroxymethylpyrimidine diphosphate + (R,Z)- 2-(2-carboxy-4-methylthiazol-5(2H)-ylidene)ethyl phosphate <-> diphosphate(3-) + CO(2) + thiamine(1+) monophosphate(2-) | intracellular | 2.5.1.3 | MetaCyc_GHGM_698_MONOMER | -
MNXR62640_i | 2 H(+) + 2-Methyl-4-amino-5-hydroxymethylpyrimidine diphosphate + 2-(2-carboxy-4-methylthiazol-5-yl)ethyl phosphate <-> diphosphate(3-) + CO(2) + thiamine(1+) monophosphate(2-) | intracellular | 2.5.1.3 | MetaCyc_GHGM_698_MONOMER | -
MNXR63793_i | H(+) + a hexanoyl-[acp] + malonyl-CoA <-> CoA + CO(2) + a 3-oxo-octanoyl-[acp] | intracellular | 2.3.1.41 | MetaCyc_GHGM_1638_MONOMER | -
MNXR63796_i | H(+) + a dodecanoyl-[acp] + malonyl-CoA <-> CoA + CO(2) + a 3-oxo-myristoyl-[acp] | intracellular | 2.3.1.41 | MetaCyc_GHGM_1638_MONOMER | -